Fatty acid oxidation in Salmonella enterica subsp enterica serovar Weltevreden str 2007 60 3289 1
Subsystem of AGORA2 Salmonella enterica subsp enterica serovar Weltevreden str 2007 60 3289 1, a genome-scale metabolic model of Salmonella enterica subsp enterica serovar Weltevreden str 2007 60 3289 1, version 2.01. It holds 10 reactions and 7 genes.

- Acetyl-CoA + Butanoyl-CoA <-> 3-Oxohexanoyl-CoA + Coenzyme A in the cytosol. acetyl-CoA C-acyltransferase (butanoyl-CoA) (r) (EC 2.3.1.16), encoded by (Salmonella_enterica_subsp_enterica_serovar_Weltevreden_str_2007_60_3289_1__.RAST.CDS.892 or Salmonella_enterica_subsp_enterica_serovar_Weltevreden_str_2007_60_3289_1__.RAST.CDS.2383) or (Salmonella_enterica_subsp_enterica_serovar_Weltevreden_str_2007_60_3289_1__.RAST.CDS.892 or Salmonella_enterica_subsp_enterica_serovar_Weltevreden_str_2007_60_3289_1__.RAST.CDS.2383 or Salmonella_enterica_subsp_enterica_serovar_Weltevreden_str_2007_60_3289_1__.RAST.CDS.1911).
- Acetyl-CoA + Hexanoyl-CoA (n-C6:0CoA) <-> 3-Oxooctanoyl-CoA + Coenzyme A in the cytosol. acetyl-CoA C-acyltransferase (hexanoyl-CoA) (r) (EC 2.3.1.16), encoded by Salmonella_enterica_subsp_enterica_serovar_Weltevreden_str_2007_60_3289_1__.RAST.CDS.2383 or Salmonella_enterica_subsp_enterica_serovar_Weltevreden_str_2007_60_3289_1__.RAST.CDS.892.
- Acetyl-CoA + Octanoyl-CoA (n-C8:0CoA) <-> 3-Oxodecanoyl-CoA + Coenzyme A in the cytosol. acetyl-CoA C-acyltransferase (octanoyl-CoA) (r) (EC 2.3.1.16), encoded by Salmonella_enterica_subsp_enterica_serovar_Weltevreden_str_2007_60_3289_1__.RAST.CDS.2383 or Salmonella_enterica_subsp_enterica_serovar_Weltevreden_str_2007_60_3289_1__.RAST.CDS.892.
- Acetyl-CoA + Decanoyl-CoA (n-C10:0CoA) <-> 3-Oxododecanoyl-CoA + Coenzyme A in the cytosol. acetyl-CoA C-acyltransferase (decanoyl-CoA) (r) (EC 2.3.1.16), encoded by Salmonella_enterica_subsp_enterica_serovar_Weltevreden_str_2007_60_3289_1__.RAST.CDS.892 or Salmonella_enterica_subsp_enterica_serovar_Weltevreden_str_2007_60_3289_1__.RAST.CDS.2383.
- Acetyl-CoA + Dodecanoyl-CoA (n-C12:0CoA) <-> 3-Oxotetradecanoyl-CoA + Coenzyme A in the cytosol. acetyl-CoA C-acyltransferase (dodecanoyl-CoA) (r) (EC 2.3.1.16), encoded by Salmonella_enterica_subsp_enterica_serovar_Weltevreden_str_2007_60_3289_1__.RAST.CDS.892 or Salmonella_enterica_subsp_enterica_serovar_Weltevreden_str_2007_60_3289_1__.RAST.CDS.2383.
- Acetyl-CoA + Tetradecanoyl-CoA (n-C14:0CoA) <-> 3-oxopalmitoyl-CoA(4-) + Coenzyme A in the cytosol. acetyl-CoA C-acyltransferase (tetradecanoyl-CoA) (r) (EC 2.3.1.16), encoded by Salmonella_enterica_subsp_enterica_serovar_Weltevreden_str_2007_60_3289_1__.RAST.CDS.2383 or Salmonella_enterica_subsp_enterica_serovar_Weltevreden_str_2007_60_3289_1__.RAST.CDS.892.
- acyl carrier protein + Acetyl-CoA <-> Acetyl-ACP + Coenzyme A in the cytosol. Acetyl Coenzyme A Acp Transacylase (EC 2.3.1.38), encoded by Salmonella_enterica_subsp_enterica_serovar_Weltevreden_str_2007_60_3289_1__.RAST.CDS.2891 and Salmonella_enterica_subsp_enterica_serovar_Weltevreden_str_2007_60_3289_1__.RAST.CDS.2887.
- gamma-butyrobetainyl-CoA + Nicotinamide adenine dinucleotide <-> crotonobetainyl-CoA + proton + Nicotinamide adenine dinucleotide - reduced in the cytosol. Butyrobetainyl-CoA conversion to crotonobetainyl-CoA, no gene assigned.
- L-Carnitine + crotonobetainyl-CoA <-> L-Carnitinyl-CoA + crotonobetaine in the cytosol. crotonobetainyl-CoA: carnitine CoA transferase (EC 2.8.3.21), encoded by Salmonella_enterica_subsp_enterica_serovar_Weltevreden_str_2007_60_3289_1__.RAST.CDS.4819.
- acyl carrier protein + Malonyl-CoA <-> Coenzyme A + Malonyl-[acyl-carrier protein] in the cytosol. Malonyl Coenzyme A-Acp Transacylase (EC 2.3.1.85), encoded by Salmonella_enterica_subsp_enterica_serovar_Weltevreden_str_2007_60_3289_1__.RAST.CDS.2890.